One subsystem of oxidative_stress_state (tracykuper/mimics), a genome-scale metabolic model of Pseudomonas aeruginosa UCBPP-PA14: 8 reactions and 9 genes.

1. Proline dehydrogenase, EC 1.2.1.88
   H2O + FAD + L-Proline <=> L-Glutamate5-semialdehyde + FADH2  (default)
   Genes: putA
   Note: *ASB 03/25/14 - KEGG uses NAD instead of FAD

2. N-acetylornithine deacetylase
   H2O + 2-Acetamido-5-oxopentanoate <=> Acetate + L-Glutamate5-semialdehyde  (default)
   Genes: argE
   Rhea 30503, 30504; MetaNetX MNXR3742
   Note: *ASB 03/25/14 - tentative subsystem assignment

3. arginine deiminase, EC 3.5.3.6
   H2O + L-Arginine => NH3 + Citrulline  (default)
   Genes: arcA
   KEGG R00552

4. ornithine carbamoyltransferase, EC 2.1.3.3
   Phosphate + 2 H+ + Citrulline => Ornithine + Carbamoylphosphate  (default)
   Genes: argF or arcB
   KEGG R01398

5. ornithine transacetylase, EC 2.3.1.35
   Ornithine + N-Acetyl-L-glutamate => L-Glutamate + N-Acetylornithine  (default)
   Genes: argJ
   KEGG R02282

6. Acetylornithine transaminase, EC 2.6.1.11
   2-Oxoglutarate + N-Acetylornithine <=> L-Glutamate + 2-Acetamido-5-oxopentanoate  (default)
   Genes: aruC
   Rhea 18049, 18050; KEGG R02283; MetaNetX MNXR30610

7. Carbamate kinase, EC 2.7.2.2
   ATP + CO2 + NH3 <=> ADP + H+ + Carbamoylphosphate  (default)
   Genes: arcC
   KEGG R00150

8. Acetylglutamate kinase, EC 2.7.2.8
   ADP + n-acetylglutamyl-phosphate => ATP + H+ + N-Acetyl-L-glutamate  (default)
   Genes: argB
   Rhea 14629, 14630; KEGG R02649; MetaNetX MNXR382

Subsystem: Arginine and proline metabolism